iMM904 (silicolife/yeastchassis): Phospholipid Metabolism
Organism: Saccharomyces cerevisiae S288C
8 reactions and 7 genes.

1. phospholipase B phosphatidylinositol yeast specific extracellular
   H2O + 0.005 phosphatidyl 1D myo inositol yeast specific → 0.02 Decanoate n C100 + 0.06 Dodecanoate n C120 + 0.5 sn Glycero 3 phospho 1 inositol + H + 0.27 Hexadecanoate n C160 + 0.17 Hexadecenoate n C161 + 0.05 octadecanoate n C180 + 0.24 octadecenoate n C181 + 0.09 octadecadienoate n C182 + 0.1 tetradecanoate n C140  (extra_organism)
   Genes: PLB1 [YMR008C] or PLB2 [YMR006C] or PLB3 [YOL011W]

2. phospholipase B phosphatidylcholine yeast specific
   H2O + 0.005 Phosphatidylcholine yeast specific → 0.02 Decanoate n C100 + 0.06 Dodecanoate n C120 + 0.5 sn Glycero 3 phosphocholine + H + 0.27 Hexadecanoate n C160 + 0.17 Hexadecenoate n C161 + 0.05 octadecanoate n C180 + 0.24 octadecenoate n C181 + 0.09 octadecadienoate n C182 + 0.1 tetradecanoate n C140  (cytosol)
   Genes: NTE1 [YML059C]

3. phospholipase B phosphatidylcholine yeast specific extracellular
   H2O + 0.005 Phosphatidylcholine yeast specific → 0.02 Decanoate n C100 + 0.06 Dodecanoate n C120 + 0.5 sn Glycero 3 phosphocholine + H + 0.27 Hexadecanoate n C160 + 0.17 Hexadecenoate n C161 + 0.05 octadecanoate n C180 + 0.24 octadecenoate n C181 + 0.09 octadecadienoate n C182 + 0.1 tetradecanoate n C140  (extra_organism)
   Genes: PLB2 [YMR006C] or PLB1 [YMR008C]

4. phospholipase D yeast specific
   H2O + 0.01 Phosphatidylcholine yeast specific → Choline + H + 0.01 Phosphatidate yeast specific  (cytosol)
   Genes: SPO14 [YKR031C]

5. 5 diphosphoinositol 1 2 3 4 6 pentakisphosphate diphosphohydrolase, EC 3.6.1.52
   H2O + 5 Diphosphoinositol pentakisphosphate → H + myo Inositol hexakisphosphate + Phosphate  (cytosol)
   Genes: DDP1 [YOR163W]

6. 5 diphosphoinositol 1 2 3 4 6 pentakisphosphate synthase, EC 2.7.4.21
   ATP + myo Inositol hexakisphosphate → ADP + 5 Diphosphoinositol pentakisphosphate  (cytosol)
   Genes: KCS1 [YDR017C]

7. diphosphoinositol 1 3 4 6 tetrakisphosphate diphosphohydrolase
   H2O + Diphosphoinositol tetrakisphosphate → H + 1D myo Inositol 1 3 4 5 6 pentakisphosphate + Phosphate  (cytosol)
   Genes: DDP1 [YOR163W]

8. diphosphoinositol 1 3 4 6 tetrakisphosphate synthase
   ATP + 1D myo Inositol 1 3 4 5 6 pentakisphosphate → ADP + Diphosphoinositol tetrakisphosphate  (cytosol)
   Genes: KCS1 [YDR017C]